One subsystem of AGORA2 Bacteroides dorei CL03T12C01, a genome-scale metabolic model of Bacteroides dorei CL03T12C01, version 2.01: 19 reactions and 24 genes.

1. 4-imidazolone-5-propanoate:oxygen oxidoreductase
   Hydrogen peroxide + Hydantoin-5-propionate <-> 4-Imidazolone-5-propanoate + H2O + O2  (cytosol)
   Genes: nrdD [WP_005846490.1]

2. Imidazolonepropionase, EC 3.5.2.7
   4-Imidazolone-5-propanoate + H2O -> N-Formimidoyl-L-glutamate + H+  (cytosol)
   Genes: (hutI [WP_007831037.1] or ABI39_RS01820) or (GKD17_RS11315 [WP_007835481.1] or ABI39_RS16975)
   Rhea 23663; KEGG R02288; MetaNetX MNXR100896

3. formimidoylglutamase, EC 3.5.3.8
   N-Formimidoyl-L-glutamate + H2O + H+ -> Formamide + L-glutamate  (cytosol)
   Genes: ABI39_RS08365 or ABI39_RS09195
   MetaNetX MNXR33152

4. Histidinol-phosphate aminotransferase (EC 2.6.1.9)
   2-Oxoglutarate + L-Histidinol phosphate <-> L-glutamate + 3-(Imidazol-4-yl)-2-oxopropyl phosphate  (cytosol)
   Genes: 997877.3.1267_9.peg
   MetaNetX MNXR31722

5. ATP phosphoribosyltransferase, EC 2.4.2.17
   ATP + 5-Phospho-alpha-D-ribose 1-diphosphate -> Diphosphate + 1-(5-Phosphoribosyl)-ATP  (cytosol)
   Genes: 997877.3.1269_1.peg
   MetaNetX MNXR68424

6. phosphoribosyl-ATP pyrophosphatase, EC 3.6.1.31
   H2O + 1-(5-Phosphoribosyl)-ATP -> H+ + Diphosphate + 1-(5-Phosphoribosyl)-AMP  (cytosol)
   Genes: 997877.3.2201_5_4.peg
   MetaNetX MNXR4426

7. phosphoribosyl-AMP cyclohydrolase, EC 3.5.4.19
   H2O + 1-(5-Phosphoribosyl)-AMP -> 1-(5-Phosphoribosyl)-5-[(5-phosphoribosylamino)methylideneamino]imidazole-4-carboxamide  (cytosol)
   Genes: 997877.3.2201_5_4.peg
   MetaNetX MNXR4424

8. 1-(5-phosphoribosyl)-5-[(5-phosphoribosylamino)methylideneamino)imidazole-4-carboxamide isomerase, EC 5.3.1.16
   1-(5-Phosphoribosyl)-5-[(5-phosphoribosylamino)methylideneamino]imidazole-4-carboxamide <-> 5-[(5-phospho-1-deoxyribulos-1-ylamino)methylideneamino]-1-(5-phosphoribosyl)imidazole-4-carboxamide  (cytosol)
   Genes: 997877.3.2203_6.peg
   MetaNetX MNXR4439

9. Imidazole-glycerol-3-phosphate synthase, EC 2.4.2.-
   L-glutamine + 5-[(5-phospho-1-deoxyribulos-1-ylamino)methylideneamino]-1-(5-phosphoribosyl)imidazole-4-carboxamide -> 5-Amino-1-(5-Phospho-D-ribosyl)imidazole-4-carboxamide + D-erythro-1-(Imidazol-4-yl)glycerol 3-phosphate + L-glutamate + H+  (cytosol)
   Genes: 997877.3.2204_7.peg
   MetaNetX MNXR31741

10. imidazoleglycerol-phosphate dehydratase, EC 4.2.1.19
   D-erythro-1-(Imidazol-4-yl)glycerol 3-phosphate -> H2O + 3-(Imidazol-4-yl)-2-oxopropyl phosphate  (cytosol)
   Genes: 997877.3.1266_11_8.peg
   MetaNetX MNXR3090

11. histidinol-phosphatase, EC 3.1.3.15
   H2O + L-Histidinol phosphate -> L-Histidinol + phosphate  (cytosol)
   Genes: 997877.3.1266_11_8.peg
   MetaNetX MNXR2969

12. histidinol dehydrogenase, EC 1.1.1.23
   H2O + L-Histidinol + 2 NAD+ -> 3 H+ + L-histidine + 2 NADH  (cytosol)
   Genes: 997877.3.1268_15.peg
   MetaNetX MNXR2968

13. Histidase, EC 4.3.1.3
   L-histidine -> Ammonium + Urocanate  (cytosol)
   Genes: hutH [WP_007831029.1] or ABI39_RS01830
   MetaNetX MNXR83116

14. Urocanase, EC 4.2.1.49
   H2O + Urocanate -> 4-Imidazolone-5-propanoate  (cytosol)
   Genes: ABI39_RS01810 or WP_007855651.1
   KEGG R02914; MetaNetX MNXR105150

15. Histidine Decarboxylase, EC 4.1.1.22, 4.1.1.28
   H+ + L-histidine -> CO2 + Histamine  (cytosol)
   Genes: GKD17_RS17870 [WP_007831068.1]
   Rhea 20843; KEGG R01167; MetaNetX MNXR100581

16. L-histidinol:NAD+ oxidoreductase
   L-Histidinol + NAD+ <-> H+ + L-Histidinal + NADH  (cytosol)
   Genes: (ABI39_RS11835 or hisD [WP_007837303.1]) or (hisD [WP_007837303.1] or ABI39_RS11835)
   MetaNetX MNXR58251

17. L-histidinal:NAD+ oxidoreductase
   H2O + L-Histidinal + NAD+ -> 2 H+ + L-histidine + NADH  (cytosol)
   Genes: (ABI39_RS11835 or hisD [WP_007837303.1]) or (hisD [WP_007837303.1] or ABI39_RS11835)
   MetaNetX MNXR59227

18. Imidazole Acetaldeyde Dehydrogenase, EC 1.2.1.3
   H2O + imidazole-4-acetaldehyde + NAD+ -> 2 H+ + imidazol-4-ylacetate + NADH  (cytosol)
   Genes: WP_007840554.1
   Rhea 31062; KEGG R04065; MetaNetX MNXR95745

19. iad[c] amidohydrolase, EC 3.5.1.4
   H2O + Indole-3-acetamide -> indole-3-acetate + Ammonium  (cytosol)
   Genes: ABI39_RS11430 or ABI39_RS16695
   MetaNetX MNXR81679

Genes: nrdD, 997877.3.1269_1.peg, ABI39_RS08365, ABI39_RS09195, hutH, ABI39_RS01830, GKD17_RS17870, 997877.3.1268_15.peg, ABI39_RS11835, hisD, 997877.3.1266_11_8.peg, 997877.3.1267_9.peg, 997877.3.2204_7.peg, WP_007840554.1, ABI39_RS11430, ABI39_RS16695, hutI, ABI39_RS01820, GKD17_RS11315, ABI39_RS16975, 997877.3.2201_5_4.peg, 997877.3.2203_6.peg, ABI39_RS01810, WP_007855651.1

Subsystem: Histidine metabolism